A KEGG organism pathway
Organism: Francisella tularensis subsp. novicida U112 (Prokaryotes > Bacteria > other Gammaproteobacteria > Francisella)
Derived from the reference map by orthology, which does not show that the pathway is active here.

Reaction sequence 1
1. Pyruvate => (S)-2-Acetolactate. (S)-2-Acetolactate + CO2 <=> 2 Pyruvate (R00226, EC 2.2.1.6). Catalysed by acetolactate synthase I/II/III large subunit: ilvB (FTN_1042); acetolactate synthase I/III small subunit: ilvN (FTN_1041).
2. (S)-2-Acetolactate <=> 3-Hydroxy-3-methyl-2-oxobutanoic acid (R05071, EC 1.1.1.86). Catalysed by ketol-acid reductoisomerase: ilvC (FTN_1040).
3. 3-Hydroxy-3-methyl-2-oxobutanoic acid => (R)-2,3-Dihydroxy-3-methylbutanoate. (R)-2,3-Dihydroxy-3-methylbutanoate + NADP+ <=> 3-Hydroxy-3-methyl-2-oxobutanoic acid + NADPH + H+ (R04440, EC 1.1.1.86). Catalysed by ketol-acid reductoisomerase: ilvC.
- Alternative to steps 2-3: (S)-2-Acetolactate => (R)-2,3-Dihydroxy-3-methylbutanoate. (R)-2,3-Dihydroxy-3-methylbutanoate + NADP+ <=> (S)-2-Acetolactate + NADPH + H+ (R04439, EC 1.1.1.86). Catalysed by ketol-acid reductoisomerase: ilvC.
4. (R)-2,3-Dihydroxy-3-methylbutanoate => 3-Methyl-2-oxobutanoic acid. (R)-2,3-Dihydroxy-3-methylbutanoate <=> 3-Methyl-2-oxobutanoic acid + H2O (R04441, EC 4.2.1.9). Catalysed by dihydroxy-acid dehydratase: ilvD (FTN_1043).
5. 3-Methyl-2-oxobutanoic acid <=> L-Valine. L-Valine + 2-Oxoglutarate <=> 3-Methyl-2-oxobutanoic acid + L-Glutamate (R01214, EC 2.6.1.42). Catalysed by branched-chain amino acid aminotransferase: ilvE (FTN_0063).
6. New starting compound: 2-Oxobutanoate => (S)-2-Aceto-2-hydroxybutanoate. Pyruvate + 2-Oxobutanoate <=> (S)-2-Aceto-2-hydroxybutanoate + CO2 (R08648, EC 2.2.1.6). Catalysed by acetolactate synthase I/II/III large subunit: ilvB; acetolactate synthase I/III small subunit: ilvN.
7. (S)-2-Aceto-2-hydroxybutanoate <=> (R)-3-Hydroxy-3-methyl-2-oxopentanoate (R05069, EC 1.1.1.86). Catalysed by ketol-acid reductoisomerase: ilvC.
8. (R)-3-Hydroxy-3-methyl-2-oxopentanoate => (R)-2,3-Dihydroxy-3-methylpentanoate. (R)-2,3-Dihydroxy-3-methylpentanoate + NADP+ <=> (R)-3-Hydroxy-3-methyl-2-oxopentanoate + NADPH + H+ (R05068, EC 1.1.1.86). Catalysed by ketol-acid reductoisomerase: ilvC.
9. (R)-2,3-Dihydroxy-3-methylpentanoate => (S)-3-Methyl-2-oxopentanoic acid. (R)-2,3-Dihydroxy-3-methylpentanoate <=> (S)-3-Methyl-2-oxopentanoic acid + H2O (R05070, EC 4.2.1.9). Catalysed by dihydroxy-acid dehydratase: ilvD.
10. (S)-3-Methyl-2-oxopentanoic acid <=> L-Isoleucine. L-Isoleucine + 2-Oxoglutarate <=> (S)-3-Methyl-2-oxopentanoic acid + L-Glutamate (R02199, EC 2.6.1.42). Catalysed by branched-chain amino acid aminotransferase: ilvE.

Reaction sequence 2
1. Oxaloacetate + Acetyl-CoA => Citrate. Citrate + CoA <=> Acetyl-CoA + H2O + Oxaloacetate (R00351, EC 2.3.3.1). Catalysed by citrate synthase: gltA (FTN_1640).
2. Citrate => Isocitrate. Citrate <=> cis-Aconitate + H2O (R01325, EC 4.2.1.3). Catalysed by aconitate hydratase: acnA (FTN_1623). Then: Isocitrate <=> cis-Aconitate + H2O (R01900, EC 4.2.1.3). Catalysed by aconitate hydratase: acnA. Alternatively: Citrate <=> Isocitrate (R01324, EC 4.2.1.3). Catalysed by aconitate hydratase: acnA.
3. Isocitrate => 2-Oxoglutarate. Isocitrate + NADP+ <=> Oxalosuccinate + NADPH + H+ (R01899, EC 1.1.1.42). Catalysed by isocitrate dehydrogenase: icd (FTN_1434). Then: Oxalosuccinate <=> 2-Oxoglutarate + CO2 (R00268, EC 1.1.1.42). Catalysed by isocitrate dehydrogenase: icd. Alternatively: Isocitrate + NADP+ <=> 2-Oxoglutarate + CO2 + NADPH + H+ (R00267, EC 1.1.1.42). Catalysed by isocitrate dehydrogenase: icd.

Reaction sequence 3
1. 3-Methyl-2-oxobutanoic acid + Acetyl-CoA => alpha-Isopropylmalate. alpha-Isopropylmalate + CoA <=> Acetyl-CoA + 3-Methyl-2-oxobutanoic acid + H2O (R01213, EC 2.3.3.13). Catalysed by 2-isopropylmalate synthase: leuA (FTN_0062).
2. alpha-Isopropylmalate => (2R,3S)-3-Isopropylmalate. alpha-Isopropylmalate <=> 2-Isopropylmaleate + H2O (R03968, EC 4.2.1.33). Catalysed by 3-isopropylmalate/(R)-2-methylmalate dehydratase large subunit: leuC (FTN_0061); 3-isopropylmalate/(R)-2-methylmalate dehydratase small subunit: leuD (FTN_0060). Then: (2R,3S)-3-Isopropylmalate <=> 2-Isopropylmaleate + H2O (R04001, EC 4.2.1.33). Catalysed by 3-isopropylmalate/(R)-2-methylmalate dehydratase large subunit: leuC; 3-isopropylmalate/(R)-2-methylmalate dehydratase small subunit: leuD.
3. (2R,3S)-3-Isopropylmalate => 4-Methyl-2-oxopentanoate. (2R,3S)-3-Isopropylmalate + NAD+ <=> (2S)-2-Isopropyl-3-oxosuccinate + NADH + H+ (R04426, EC 1.1.1.85). Catalysed by 3-isopropylmalate dehydrogenase: leuB (FTN_0059). Then: 4-Methyl-2-oxopentanoate + CO2 <=> (2S)-2-Isopropyl-3-oxosuccinate (R01652). Non-enzymatic.

Reaction sequence 4 (genes listed for only part of it)
1. Pyruvate => (R)-2-Methylmalate. Reaction R07399. No gene is listed for this step.
2. (R)-2-Methylmalate => 2-Methylmaleate. (R)-2-Methylmalate <=> 2-Methylmaleate + H2O (R03896, EC 4.2.1.35). Catalysed by 3-isopropylmalate/(R)-2-methylmalate dehydratase large subunit: leuC; 3-isopropylmalate/(R)-2-methylmalate dehydratase small subunit: leuD.
3. 2-Methylmaleate => D-erythro-3-Methylmalate. 2-Methylmaleate + H2O <=> D-erythro-3-Methylmalate (R03898, EC 4.2.1.35). Catalysed by 3-isopropylmalate/(R)-2-methylmalate dehydratase large subunit: leuC; 3-isopropylmalate/(R)-2-methylmalate dehydratase small subunit: leuD.
4. D-erythro-3-Methylmalate => 2-Oxobutanoate. 2-Oxobutanoate + CO2 + NADH + H+ <=> D-erythro-3-Methylmalate + NAD+ (R00994, EC 1.1.1.85). Catalysed by 3-isopropylmalate dehydrogenase: leuB.

Further reactions
- L-Aspartate => 4-Phospho-L-aspartate. ATP + L-Aspartate <=> ADP + 4-Phospho-L-aspartate (R00480, EC 2.7.2.4). Catalysed by aspartate kinase: lysC (FTN_1730).
- 4-Phospho-L-aspartate => L-Aspartate 4-semialdehyde. L-Aspartate 4-semialdehyde + Orthophosphate + NADP+ <=> 4-Phospho-L-aspartate + NADPH + H+ (R02291, EC 1.2.1.11). Catalysed by aspartate-semialdehyde dehydrogenase: asd (FTN_0524).
- Links 2-Oxoglutarate + L-Phenylalanine and L-Glutamate + Phenylpyruvate. L-Phenylalanine + 2-Oxoglutarate <=> Phenylpyruvate + L-Glutamate (R00694, EC 2.6.1.1). Catalysed by aspartate aminotransferase: FTN_0410, FTN_1146, aspC (FTN_1725).
- Links 2-Oxoglutarate + L-Tyrosine and L-Glutamate + 3-(4-Hydroxyphenyl)pyruvate. L-Tyrosine + 2-Oxoglutarate <=> 3-(4-Hydroxyphenyl)pyruvate + L-Glutamate (R00734, EC 2.6.1.1). Catalysed by aspartate aminotransferase: FTN_0410, FTN_1146, aspC.
- 2-Oxoglutarate => Succinyl-CoA. 2-Oxoglutarate + CoA + NAD+ <=> Succinyl-CoA + CO2 + NADH + H+ (R08549, EC 1.2.1.105). Catalysed by 2-oxoglutarate dehydrogenase E1 component: sucA (FTN_1635); dihydrolipoyl dehydrogenase: lpdA (FTN_1492); 2-oxoglutarate dehydrogenase E2 component (dihydrolipoamide succinyltransferase): sucB (FTN_1634).
- 2-Oxoadipate => Glutaryl-CoA. 2-Oxoadipate + CoA + NAD+ <=> Glutaryl-CoA + CO2 + NADH + H+ (R01933, EC 1.2.1.-). Catalysed by dihydrolipoyl dehydrogenase: lpdA; 2-oxoglutarate dehydrogenase E2 component (dihydrolipoamide succinyltransferase): sucB.
- Pyruvate => Acetyl-CoA. Pyruvate + CoA + NAD+ <=> Acetyl-CoA + CO2 + NADH + H+ (R00209, EC 1.2.1.104). Catalysed by pyruvate dehydrogenase E1 component: aceE (FTN_1494); dihydrolipoyl dehydrogenase: lpdA; pyruvate dehydrogenase E2 component (dihydrolipoyllysine-residue acetyltransferase): aceF (FTN_1493).
- 3-Methyl-2-oxobutanoic acid => 2-Methylpropanoyl-CoA. 3-Methyl-2-oxobutanoic acid + CoA + NAD+ <=> 2-Methylpropanoyl-CoA + CO2 + NADH + H+ (R01210, EC 1.2.1.25). Catalysed by dihydrolipoyl dehydrogenase: lpdA.
- 2-Oxobutanoate <=> (S)-2-Aminobutanoate. (S)-2-Aminobutanoate + 2-Oxoglutarate <=> 2-Oxobutanoate + L-Glutamate (R10991, EC 2.6.1.42). Catalysed by branched-chain amino acid aminotransferase: ilvE.
- (S)-3-Methyl-2-oxopentanoic acid => (S)-2-Methylbutanoyl-CoA. (S)-3-Methyl-2-oxopentanoic acid + CoA + NAD+ <=> (S)-2-Methylbutanoyl-CoA + CO2 + NADH + H+ (R03171, EC 1.2.1.25). Catalysed by dihydrolipoyl dehydrogenase: lpdA.
- Oxaloacetate <=> L-Aspartate. L-Aspartate + 2-Oxoglutarate <=> Oxaloacetate + L-Glutamate (R00355, EC 2.6.1.1). Catalysed by aspartate aminotransferase: FTN_0410, FTN_1146, aspC.
- alpha-Isopropylmalate => (2R,3S)-3-Isopropylmalate. (2R,3S)-3-Isopropylmalate <=> alpha-Isopropylmalate (R10170, EC 4.2.1.33). Catalysed by 3-isopropylmalate/(R)-2-methylmalate dehydratase large subunit: leuC; 3-isopropylmalate/(R)-2-methylmalate dehydratase small subunit: leuD.
- (2R,3S)-3-Isopropylmalate => 4-Methyl-2-oxopentanoate. (2R,3S)-3-Isopropylmalate + NAD+ <=> 4-Methyl-2-oxopentanoate + CO2 + NADH + H+ (R10052, EC 1.1.1.85). Catalysed by 3-isopropylmalate dehydrogenase: leuB.
- 4-Methyl-2-oxopentanoate <=> L-Leucine. L-Leucine + 2-Oxoglutarate <=> 4-Methyl-2-oxopentanoate + L-Glutamate (R01090, EC 2.6.1.42). Catalysed by branched-chain amino acid aminotransferase: ilvE.
- 4-Methyl-2-oxopentanoate => 3-Methylbutanoyl-CoA. 4-Methyl-2-oxopentanoate + CoA + NAD+ <=> 3-Methylbutanoyl-CoA + CO2 + NADH + H+ (R01651, EC 1.2.1.25). Catalysed by dihydrolipoyl dehydrogenase: lpdA.
- 2-(2'-Methylthio)ethylmalic acid <=> 3-(2'-Methylthio)ethylmalic acid (R08620, EC 4.2.1.170). Catalysed by 3-isopropylmalate/(R)-2-methylmalate dehydratase large subunit: leuC.
- Links 2-Oxo-5-methylthiopentanoic acid and Homomethionine. 2-Oxo-5-methylthiopentanoic acid + L-Amino acid <=> Homomethionine + 2-Oxo acid (R08622, EC 2.6.1.-). Catalysed by branched-chain amino acid aminotransferase: ilvE.
- 2-(3'-Methylthio)propylmalic acid <=> 3-(3'-Methylthio)propylmalic acid (R08624, EC 4.2.1.170). Catalysed by 3-isopropylmalate/(R)-2-methylmalate dehydratase large subunit: leuC.
- Links 2-Oxo-6-methylthiohexanoic acid and Dihomomethionine. 2-Oxo-6-methylthiohexanoic acid + L-Amino acid <=> Dihomomethionine + 2-Oxo acid (R08626, EC 2.6.1.-). Catalysed by branched-chain amino acid aminotransferase: ilvE.
- 2-(4'-Methylthio)butylmalic acid <=> 3-(4'-Methylthio)butylmalic acid (R08628, EC 4.2.1.170). Catalysed by 3-isopropylmalate/(R)-2-methylmalate dehydratase large subunit: leuC.
- 2-(5'-Methylthio)pentylmalic acid <=> 3-(5'-Methylthio)pentylmalic acid (R08634, EC 4.2.1.170). Catalysed by 3-isopropylmalate/(R)-2-methylmalate dehydratase large subunit: leuC.
- 2-(6'-Methylthio)hexylmalic acid <=> 3-(6'-Methylthio)hexylmalic acid (R08641, EC 4.2.1.170). Catalysed by 3-isopropylmalate/(R)-2-methylmalate dehydratase large subunit: leuC.
- 2-(7'-Methylthio)heptylmalic acid <=> 3-(7'-Methylthio)heptylmalic acid (R08645, EC 4.2.1.170). Catalysed by 3-isopropylmalate/(R)-2-methylmalate dehydratase large subunit: leuC.

Name of this pathway: 2-Oxocarboxylic acid metabolism - Francisella tularensis subsp. novicida U112
KEGG pathway ftn01210
Class: Pathway map

Modules complete in this genome
- Valine/isoleucine biosynthesis, pyruvate => valine / 2-oxobutanoate => isoleucine (M00019)
- Citrate cycle, first carbon oxidation, oxaloacetate => 2-oxoglutarate (M00010)
- Citrate cycle, second carbon oxidation, 2-oxoglutarate => oxaloacetate (M00011)
- Leucine biosynthesis, 2-oxoisovalerate => 2-oxoisocaproate (M00432)
- Pyruvate oxidation, pyruvate => acetyl-CoA (M00307)
